iCW773 (xueliang20/MPECMM): Inositol phosphate metabolism
Organism: Corynebacterium glutamicum ATCC 13032
6 reactions and 9 genes.

1. myo-inositol 2-dehydrogenase (MI2DH), EC 1.1.1.18
   NAD+ + myo-Inositol <=> H+ + NADH + 2-Inosose  (cytosol)
   Genes: cg0204 or cg2313 or cg3391 or cg3392

2. myo-inosose-2 dehydratase (MI2DHT), EC 4.2.1.44
   2-Inosose <=> H2O + 3D-(3,5/4)-Trihydroxycyclohexane-1,2-dione  (cytosol)
   Genes: cg0203

3. THcHDO hydrolase (THCDH), EC 3.7.1.22
   H2O + 3D-(3,5/4)-Trihydroxycyclohexane-1,2-dione => 5-Deoxy-D-glucuronate  (cytosol)
   Genes: cg0202

4. 5-deoxy-glucuronate isomerase (D5GIS), EC 5.3.1.30
   5-Deoxy-D-glucuronate <=> 5-dehydro-2-deoxy-D-gluconate  (cytosol)
   Genes: cg0201

5. 5-dehydro-2-deoxygluconokinase (D52DGK), EC 2.7.1.92
   ATP + 5-dehydro-2-deoxy-D-gluconate => ADP + 6-Phospho-5-dehydro-2-deoxy-D-gluconate  (cytosol)
   Genes: cg0197

6. myo-inositol 1-phosphate synthase (MI1PS), EC 5.5.1.4
   D-Glucose 6-phosphate => 1D-myo-Inositol 3-phosphate  (cytosol)
   Genes: cg3323